One subsystem of AGORA2 Acinetobacter baumannii AB 2008 15 34 7, a genome-scale metabolic model of Acinetobacter baumannii AB 2008 15 34 7, version 2.01: 20 reactions and 8 genes.

1. S-adenosylmethione:2-demthylmenaquinone methyltransferase (menaquinone 8)
   2-Demethylmenaquinone 8 + S-Adenosyl-L-methionine ⇌ S-Adenosyl-L-homocysteine + H+ + Menaquinone 8  (cytosol)
   Genes: 1221255.3.2391.peg

2. 3-demethylubiquinone-9 3-o-methyltransferase, EC 2.1.1.64
   S-Adenosyl-L-methionine + 2-Octaprenyl-3-methyl-5-hydroxy-6-methoxy-1,4-benzoquinone ⇌ S-Adenosyl-L-homocysteine + Ubiquinone-8  (cytosol)
   Genes: 1221255.3.3426_11.peg or 1221255.3.3426_11.peg

3. Chorismate pyruvate lyase, EC 4.1.3.40
   chorismate → 4-hydroxybenzoate + Pyruvate  (cytosol)
   Genes: 1221255.3.3673_1.peg

4. Hydroxybenzoate octaprenyltransferase, EC 2.5.1.39
   4-hydroxybenzoate + all-trans-Octaprenyl diphosphate → 3-Octaprenyl-4-hydroxybenzoate + Diphosphate  (cytosol)
   Genes: 1221255.3.3672_4.peg

5. Octaprenyl-hydroxybenzoate decarboxylase, EC 4.1.1.-
   3-Octaprenyl-4-hydroxybenzoate + H+ → 2-Octaprenylphenol + CO2  (cytosol)
   Genes: 1221255.3.2388_7.peg

6. R04987, EC 1.14.13.-
   2-Octaprenylphenol + H+ + NADPH + O2 → 2-Octaprenyl-6-hydroxyphenol + H2O + NADP+  (cytosol)
   Genes: 1221255.3.88.peg

7. 2-octaprenyl-6-hydroxyphenol methylase, EC 2.1.1.222, 2.1.1.64
   2-Octaprenyl-6-hydroxyphenol + S-Adenosyl-L-methionine → 2-Octaprenyl-6-methoxyphenol + S-Adenosyl-L-homocysteine + H+  (cytosol)
   Genes: 1221255.3.3426_11.peg or 1221255.3.3426_11.peg

8. 2-octaprenyl-6-methoxyphenol hydroxylase, EC 1.14.13.-
   2-Octaprenyl-6-methoxyphenol + O2 → 2-Octaprenyl-6-methoxy-1,4-benzoquinone + H2O  (cytosol)
   Genes: 1221255.3.89.peg

9. 2-octaprenyl-6-methoxyphenol hydroxylase (anaerobic), EC 1.14.13.-
   2-Octaprenyl-6-methoxyphenol + 2 ATP + 3 H2O + NAD+ → 2-Octaprenyl-6-methoxy-1,4-benzoquinol + 2 ADP + 3 H+ + NADH + 2 phosphate  (cytosol)

10. 2-Octaprenyl-6-methoxy-benzoquinol methylase, EC 2.1.1.201
   2-Octaprenyl-6-methoxy-1,4-benzoquinol + S-Adenosyl-L-methionine → 2-Octaprenyl-3-methyl-6-methoxy- 1,4-benzoquinol + S-Adenosyl-L-homocysteine + H+  (cytosol)

11. 2-Octaprenyl-3-methyl-6-methoxy-1,4-benzoquinol hydroxylase (anaerobic), EC 1.14.13.-
   2-Octaprenyl-3-methyl-6-methoxy- 1,4-benzoquinol + 2 ATP + 3 H2O + NAD+ → 2-Octaprenyl-3-methyl-5-hydroxy-6-methoxy-1,4-benzoquinol + 2 ADP + 3 H+ + NADH + 2 phosphate  (cytosol)

12. 3-Dimethylubiquinonol 3-methyltransferase, EC 2.1.1.64
   2-Octaprenyl-3-methyl-5-hydroxy-6-methoxy-1,4-benzoquinol + S-Adenosyl-L-methionine → S-Adenosyl-L-homocysteine + H+ + Ubiquinol-8  (cytosol)

13. 2-Octaprenylphenol hydroxylase (anaerobic)
   2-Octaprenylphenol + 2 ATP + 3 H2O + NAD+ → 2-Octaprenyl-6-hydroxyphenol + 2 ADP + 3 H+ + NADH + 2 phosphate  (cytosol)

14. 2 succinyl 6 hydroxy 2 4 cyclohexadiene 1 carboxylate synthase, EC 4.2.99.20, 2.2.1.9
   2-Oxoglutarate + H+ + Isochorismate ⇌ 2-Succinyl-6-hydroxy-2,4-cyclohexadiene-1-carboxylate + CO2 + Pyruvate  (cytosol)

15. O-succinylbenzoate-CoA synthase, EC 4.2.1.-
   2-Succinyl-6-hydroxy-2,4-cyclohexadiene-1-carboxylate → H2O + o-Succinylbenzoate  (cytosol)

16. o-succinylbenzoate-CoA ligase, EC 6.2.1.26
   ATP + CoA + o-Succinylbenzoate → AMP + Diphosphate + O-Succinylbenzoyl-CoA  (cytosol)

17. naphthoate synthase, EC 4.1.3.36
   O-Succinylbenzoyl-CoA → CoA + 1,4-Dihydroxy-2-naphthoate  (cytosol)

18. 1,4-dihydroxy-2-naphthoate octaprenyltransferase, EC 2.5.1.74
   1,4-Dihydroxy-2-naphthoate + H+ + all-trans-Octaprenyl diphosphate → 2-Demethylmenaquinol 8 + CO2 + Diphosphate  (cytosol)

19. S-adenosylmethione:2-demthylmenaquinole methyltransferase (menaquinone 8), EC 2.1.1.163
   2-Demethylmenaquinol 8 + S-Adenosyl-L-methionine → S-Adenosyl-L-homocysteine + H+ + Menaquinol 8  (cytosol)

20. isochorismate synthase, EC 5.4.99.6
   chorismate ⇌ Isochorismate  (cytosol)
   Genes: B751_RS0113360

Genes: 1221255.3.89.peg, 1221255.3.2391.peg, 1221255.3.3673_1.peg, 1221255.3.3426_11.peg, 1221255.3.3672_4.peg, B751_RS0113360, 1221255.3.88.peg, 1221255.3.2388_7.peg

Subsystem: Ubiquinone and other terpenoid-quinone biosynthesis